NAD metabolism in Sarcina nov ERR1204026
Subsystem of AGORA2 Sarcina nov ERR1204026, a genome-scale metabolic model of Sarcina nov ERR1204026, version 2.01. It holds 16 reactions and 14 genes.

- L-aspartate + H2O + O2 → Hydrogen peroxide + Ammonium + Oxaloacetate in the cytosol. L-aspartate oxidase (EC 1.4.3.16), encoded by ERR1204026.contigs.RAST.CDS.1108. MetaNetX MNXR81763.
- L-aspartate + Fumarate → H+ + Iminoaspartate + Succinate in the cytosol. L-aspartate oxidase (EC 1.4.3.16), no gene assigned.
- Dihydroxyacetone phosphate + Iminoaspartate → 2 H2O + phosphate + quinolinate(2-) in the cytosol. quinolinate synthase (EC 4.1.99.-), encoded by ERR1204026.contigs.RAST.CDS.1107. MetaNetX MNXR84092.
- 2 H+ + 5-Phospho-alpha-D-ribose 1-diphosphate + quinolinate(2-) → CO2 + Nicotinate D-ribonucleotide + Diphosphate in the cytosol. Nicotinate-Nucleotide Diphosphorylase (Carboxylating) (EC 2.4.2.19), encoded by ERR1204026.contigs.RAST.CDS.1109. Rhea 12736; KEGG R03348; MetaNetX MNXR101980.
- ATP + H+ + Nicotinate D-ribonucleotide → Deamino-NAD+ + Diphosphate in the cytosol. Nicotinate-Nucleotide Adenylyltransferase (EC 2.7.7.1, 2.7.7.18), encoded by ERR1204026.contigs.RAST.CDS.1597. Rhea 22863; KEGG R03005; MetaNetX MNXR101978.
- ATP + Deamino-NAD+ + Ammonium → AMP + H+ + NAD+ + Diphosphate in the cytosol. NAD synthase (nh3) (EC 6.3.1.5, 6.3.5.1), encoded by ERR1204026.contigs.RAST.CDS.2753. Rhea 21191; KEGG R00189; MetaNetX MNXR101897.
- ATP + Deamino-NAD+ + L-glutamine + H2O → AMP + L-glutamate + H+ + NAD+ + Diphosphate in the cytosol. NAD Synthase (Glutamine-Hydrolysing) (EC 6.3.5.1), encoded by ERR1204026.contigs.RAST.CDS.2753. Rhea 24387; KEGG R00257; MetaNetX MNXR97678.
- 5,6-Dimethylbenzimidazole + Nicotinate D-ribonucleotide → N1-(5-Phospho-alpha-D-ribosyl)-5,6-dimethylbenzimidazole + H+ + Nicotinate in the cytosol. Nicotinate-nucleotide dimethylbenzimidazole phosphoribosyltransferase (EC 2.4.2.21), encoded by ERR1204026.contigs.RAST.CDS.2727. MetaNetX MNXR3837.
- H+ + Nicotinate + 5-Phospho-alpha-D-ribose 1-diphosphate → Nicotinate D-ribonucleotide + Diphosphate in the cytosol. NAPRTase (EC 2.4.2.11), encoded by ERR1204026.contigs.RAST.CDS.2861. MetaNetX MNXR101910.
- H2O + Nicotinate D-ribonucleotide → Nicotinate D-ribonucleoside + phosphate in the cytosol. Nicotinate D-Ribonucleotide Phosphohydrolase (EC 3.1.3.-, 3.1.3.5), encoded by ERR1204026.contigs.RAST.CDS.1771 or ERR1204026.contigs.RAST.CDS.1772. Rhea 30938; KEGG R03346; MetaNetX MNXR102027.
- H+ + Nicotinate + alpha-D-Ribose 1-phosphate ⇌ Nicotinate D-ribonucleoside + phosphate in the cytosol. nucleotide phosphatase (EC 2.4.2.1), encoded by ERR1204026.contigs.RAST.CDS.795 or ERR1204026.contigs.RAST.CDS.1111 or ERR1204026.contigs.RAST.CDS.1347. MetaNetX MNXR3856.
- L-aspartate + O2 → Hydrogen peroxide + H+ + Iminoaspartate in the cytosol. L-aspartate oxidase (EC 1.4.3.16), encoded by ERR1204026.contigs.RAST.CDS.1108. MetaNetX MNXR81767.
- ATP + NAD+ → ADP + H+ + NADP+ in the cytosol. NAD Kinase (EC 2.7.1.23), encoded by ERR1204026.contigs.RAST.CDS.1902. Rhea 18632; KEGG R00104; MetaNetX MNXR101882.
- dTTP + NAD+ → dTDP + H+ + NADP+ in the cytosol. NAD kinase (dTTP) (EC 2.7.1.23), encoded by ERR1204026.contigs.RAST.CDS.1902. MetaNetX MNXR94325.
- phosphate + N-Ribosylnicotinamide ⇌ H+ + Nicotinamide + alpha-D-Ribose 1-phosphate in the cytosol. Purine-Nucleoside Phosphorylase (EC 2.4.2.-, 2.4.2.1), encoded by ERR1204026.contigs.RAST.CDS.1347 or ERR1204026.contigs.RAST.CDS.1111 or ERR1204026.contigs.RAST.CDS.795. KEGG R02294; MetaNetX MNXR103048.
- H2O + Nicotinamide → Nicotinate + Ammonium in the cytosol. nicotinamidase (EC 3.5.1.19), encoded by ERR1204026.contigs.RAST.CDS.669. MetaNetX MNXR83458.